One subsystem of bin27.fa_assembly.RAST.mdl (vicru93/Community-scale-metabolic-modelling-in-AD), a genome-scale metabolic model of an organism or community that the file does not name: 8 reactions and 24 genes.
The model file names no subsystems; reactions are grouped by the subsystem or pathway that their identifiers have in BiGG, VMH, KEGG or MetaCyc, so a group may be only a fragment of its pathway.

1. Na+/Proline-L symporter
   L-Proline [extracellular space] + Na+ [extracellular space] <-> L-Proline [cytosol] + Na+ [cytosol]
   Genes: bin27.fa_assembly.RAST.CDS.2560_mRNA and bin27.fa_assembly.RAST.CDS.2560
   MetaNetX MNXR103197

2. D-methionine transport via ABC system, EC 7.4.2.j
   H2O [cytosol] + ATP [cytosol] + D-Methionine [extracellular space] -> ADP [cytosol] + Phosphate [cytosol] + H+ [cytosol] + D-Methionine [cytosol]
   Genes: bin27.fa_assembly.RAST.CDS.1190 and bin27.fa_assembly.RAST.CDS.1190_mRNA
   MetaNetX MNXR101472

3. ATP phosphohydrolase (polar-amino-acid-importing), EC 3.6.3.21
   H2O [cytosol] + ATP [cytosol] + L-Glutamate [extracellular space] -> ADP [cytosol] + Phosphate [cytosol] + L-Glutamate [cytosol] + H+ [cytosol]
   Genes: bin27.fa_assembly.RAST.CDS.86_mRNA and bin27.fa_assembly.RAST.CDS.86
   MetaNetX MNXR100299

4. nonpolar-amino-acid-transporting ATPase, EC 3.6.3.22
   H2O [cytosol] + ATP [cytosol] + L-Valine [extracellular space] -> ADP [cytosol] + Phosphate [cytosol] + H+ [cytosol] + L-Valine [cytosol]
   Genes: bin27.fa_assembly.RAST.CDS.2122 and bin27.fa_assembly.RAST.CDS.640 and bin27.fa_assembly.RAST.CDS.639 and bin27.fa_assembly.RAST.CDS.640_mRNA and bin27.fa_assembly.RAST.CDS.2122_mRNA and bin27.fa_assembly.RAST.CDS.639_mRNA and bin27.fa_assembly.RAST.CDS.638_mRNA and bin27.fa_assembly.RAST.CDS.638
   MetaNetX MNXR105187

5. Adenosylcobalamin transport via ABC system (periplasm), EC 3.6.3.33
   H2O [cytosol] + ATP [cytosol] + Calomide [extracellular space] -> ADP [cytosol] + Phosphate [cytosol] + H+ [cytosol] + Calomide [cytosol]
   Genes: bin27.fa_assembly.RAST.CDS.2684 and bin27.fa_assembly.RAST.CDS.344 and bin27.fa_assembly.RAST.CDS.334 and bin27.fa_assembly.RAST.CDS.1074
   MetaNetX MNXR138018

6. D-alanyl-D-alanine (DalaDala) transport via ABC system (periplasm), EC 3.6.3.23
   H2O [cytosol] + ATP [cytosol] + Ala-Ala [extracellular space] -> ADP [cytosol] + Phosphate [cytosol] + H+ [cytosol] + Ala-Ala [cytosol]
   Genes: bin27.fa_assembly.RAST.CDS.2583 and bin27.fa_assembly.RAST.CDS.2712_mRNA and bin27.fa_assembly.RAST.CDS.2712 and bin27.fa_assembly.RAST.CDS.2582
   MetaNetX MNXR95677

7. Pantothenate sodium symporter (periplasm)
   PAN [extracellular space] + Na+ [extracellular space] <-> PAN [cytosol] + Na+ [cytosol]
   Genes: bin27.fa_assembly.RAST.CDS.690_mRNA and bin27.fa_assembly.RAST.CDS.690
   MetaNetX MNXR103054

8. H2Ot5
   H2O [extracellular space] <-> H2O [cytosol]
   MetaNetX MNXR98641

Subsystem: Transport, Inner Membrane